One subsystem of 1432052.3 (emmamglass/ProbioticsAndWomensHealth), a genome-scale metabolic model of Eisenbergiella tayi: 31 reactions and 75 genes.
The model file names no subsystems; reactions are grouped by the subsystem or pathway that their identifiers have in BiGG, VMH, KEGG or MetaCyc, so a group may be only a fragment of its pathway.
Gene identifiers with a prefix, such as seqi:A6J79_07920, appear to be sequence matches in KEGG and can belong to other species.

reaction | equation | compartment | EC | gene rule | PMID
2-Phospho-D-glycerate 2,3-phosphomutase | 3-Phosphoglycerate <=> 2-Phospho-D-glycerate | cytosol | 5.4.2.1, 5.4.2.11, 5.4.2.12 | seqi:A6J79_07920 or blau:DQQ01_06245 or rho:RHOM_02645 or ccoo:ATE51_02782 or cpy:Cphy_2651 | -
14-3-2-protein | 2-Phospho-D-glycerate <=> H2O + Phosphoenolpyruvate | cytosol | 4.2.1.11 | blab:EYS05_12405 or byl:A4V09_04010 | -
ATP:oxaloacetate carboxy-lyase (transphosphorylating) | ATP + Oxaloacetate <=> ADP + CO2 + Phosphoenolpyruvate | cytosol | 4.1.1.49 | cbol:CGC65_12100 | -
ATP:pyruvate 2-O-phosphotransferase | ADP + Phosphoenolpyruvate + H+ <=> ATP + Pyruvate | cytosol | 2.7.1.40 | bhu:bhn_I0075 | -
pyruvate dehydrogenase E1 component alpha subunit | Pyruvate + TPP + H+ => CO2 + 2-Hydroxyethyl-ThPP | cytosol | 1.2.4.1, 2.2.1.6, 4.1.1.1 | bhu:bhn_I1564 or bpb:bpr_I1658 or bhu:bhn_I1563 or bpb:bpr_I1339 or ruk:A4V00_18180 or ruk:A4V00_18185 | -
pyruvate synthase | CoA + Pyruvate + 2 Oxidizedferredoxin <=> CO2 + Acetyl-CoA + H+ + 2 Reducedferredoxin | cytosol | 1.2.7.-, 1.2.7.1 | bprs:CK3_28860 or ruk:A4V00_00605 or bpro:PMF13cell1_01505 | -
(S)-Lactate:NAD+ oxidoreductase | L-Lactate + NAD <=> NADH + Pyruvate + H+ | cytosol | 1.1.1.27 | rgn:RGna_09990 or cpy:Cphy_1232 | -
Phosphoglucomutase | Glucose-1-phosphate <=> D-glucose-6-phosphate | cytosol | 5.4.2.2, 5.4.2.5 | salx:SALLE_v1c03860 or bhu:bhn_I0539 or ppd:Ppro_2017 | -
Glucose-6-Phosphate Isomerase | D-glucose-6-phosphate <=> beta-D-Glucose 6-phosphate | cytosol | 5.1.3.15, 5.3.1.9 | rgn:RGna_11075 | -
Glucokinase | beta-D-Glucose + ATP <=> beta-D-Glucose 6-phosphate + ADP + H+ | cytosol | 2.7.1.1, 2.7.1.2 | aua:M673_22435 or atm:ANT_08960 or rgu:A4W93_04245 or rdp:RD2015_3675 or bce:BC0441 or spsy:AZE41_09775 or ntr:B0W44_08980 or bprm:CL3_21060 or pchi:PC41400_28765 or coo:CCU_03010 or coh:EAV92_06210 or plw:D5F53_09795 or art:Arth_0580 or bfm:BP422_03770 or byl:A4V09_23130 or myl:C3E77_01360 or gym:GYMC10_4090 or cth:Cthe_0390 | -
Salicin 6-phosphate glucohydrolase | Salicin-6P + H2O <=> Saligenin + beta-D-Glucose 6-phosphate | cytosol | 3.2.1.86 | tsg:HLK68_07860 | -
Arbutin 6-phosphate glucohydrolase | Arbutin-6P + H2O <=> Quinol + beta-D-Glucose 6-phosphate | cytosol | 3.2.1.86 | tsg:HLK68_07860 | -
Glucose-6-Phosphate Isomerase | beta-D-Glucose 6-phosphate <=> D-fructose-6-phosphate | cytosol | 5.3.1.9 | rgn:RGna_11075 | -
Alpha-D-Glucose-1-Phosphate Phosphohydrolase | H2O + Glucose-1-phosphate => Phosphate + ALPHA-D-GLUCOSE | cytosol | 3.1.3.10 | sbe:RAAC3_TM7C01G0406 or salt:AO058_16525 or hpk:Hprae_0488 | -
ATP:alpha-D-glucose 6-phosphotransferase | ALPHA-D-GLUCOSE + ATP <=> 6-O-phosphonato-alpha-D-glucopyranose + ADP + H+ | cytosol | 2.7.1.1, 2.7.1.2 | aua:M673_22435 or atm:ANT_08960 or rgu:A4W93_04245 or rdp:RD2015_3675 or bce:BC0441 or spsy:AZE41_09775 or ntr:B0W44_08980 or bprm:CL3_21060 or pchi:PC41400_28765 or coo:CCU_03010 or coh:EAV92_06210 or plw:D5F53_09795 or art:Arth_0580 or bfm:BP422_03770 or byl:A4V09_23130 or myl:C3E77_01360 or gym:GYMC10_4090 or cth:Cthe_0390 | -
RXN-6182 | 6-O-phosphonato-alpha-D-glucopyranose <=> 6-O-phosphonato-beta-D-fructofuranose | cytosol | 5.3.1.9 | rgn:RGna_11075 | -
6-phosphofructokinase | ATP + 6-O-phosphonato-beta-D-fructofuranose <=> ADP + H+ + 1,6-di-O-phosphonato-beta-D-fructofuranose | cytosol | 2.7.1.11 | bhu:bhn_I2558 or csci:HDCHBGLK_00366 or bhu:bhn_I0210 | -
1,6-Diphosphofructose aldolase | 1,6-di-O-phosphonato-beta-D-fructofuranose <=> Glycerone-phosphate + Glyceraldehyde3-phosphate | cytosol | 4.1.2.13 | grc:GI584_06280 or csci:HDCHBGLK_01957 or bpro:PMF13cell1_03467 or rob:CK5_21960 | -
Triosephosphate Isomerase | Glyceraldehyde3-phosphate <=> Glycerone-phosphate | cytosol | 5.3.1.1 | vbl:L21SP4_00391 or cso:CLS_28920 | -
3-phosphoglyceraldehyde dehydrogenase | NAD + Phosphate + Glyceraldehyde3-phosphate <=> NADH + H+ + 1,3-Bisphospho-D-glycerate | cytosol | 1.2.1.12, 1.2.1.59 | bprs:CK3_33100 | -
3-PGK | ATP + 3-Phosphoglycerate <=> ADP + 1,3-Bisphospho-D-glycerate | cytosol | 2.7.2.3 | cso:CLS_28910 or dsd:GD606_04755 | -
D-fructose 1,6-diphosphatase | H2O + 1,6-di-O-phosphonato-beta-D-fructofuranose <=> Phosphate + 6-O-phosphonato-beta-D-fructofuranose | cytosol | 3.1.3.11 | rix:RO1_05570 | -
Protein-N(pai)-phosphohistidine:sugar N(pai)-phosphotransferase | Protein N-pros-phosphohistidine + ALPHA-D-GLUCOSE <=> Protein histidine + 6-O-phosphonato-alpha-D-glucopyranose | cytosol | 2.7.1.69 | bhu:bhn_I0147 | -
Protein-N(pai)-phosphohistidine:sugar N(pai)-phosphotransferase | Salicin + Protein N-pros-phosphohistidine <=> Salicin-6P + Protein histidine | cytosol | 2.7.1.69 | bhu:bhn_I0147 | -
Protein-N(pai)-phosphohistidine:sugar N(pai)-phosphotransferase | Ursin + Protein N-pros-phosphohistidine <=> Arbutin-6P + Protein histidine | cytosol | 2.7.1.69 | bhu:bhn_I0147 | -
Aldose 1-epimerase | D-Glucose <=> beta-D-Glucose | cytosol | 5.1.3.3 | synp:Syn7502_02178 or bpb:bpr_I0228 or mrb:Mrub_1585 or nsi:A6J88_07885 or rmg:Rhom172_0471 | -
Enzyme N6-(Dihydrolipoyl)Lysine:Nad+ Oxidoreductase; Dihydrolipoyl Dehydrogenase | Dihydrolipoamide-E + NAD <=> Enzyme N6-(lipoyl)lysine + NADH + H+ | cytosol | 1.8.1.4 | cbol:CGC65_29370 | -
ALCD2y | NADPH + H+ + Acetaldehyde <=> Ethanol + NADP | cytosol | 1.1.1.2, 1.1.1.71 | bpro:PMF13cell1_01708 | -
ALCOHOL-DEHYDROG-RXN | NAD + Ethanol <=> NADH + H+ + Acetaldehyde | cytosol | 1.1.1.1, 1.1.1.71 | ccau:EG346_16240 or rrs:RoseRS_3921 or fsu:Fisuc_1458 or bfr:BF1290 or toc:Toce_0214 or rle:pRL100135 | -
Aldehyde Dehydrogenase, Putative (Aldh) | H2O + NAD + Acetaldehyde <=> NADH + Acetate + 2 H+ | cytosol | 1.2.1.3, 1.2.1.5 | blau:DQQ01_10875 | -
Acetyl-Coa Synthetase | ATP + CoA + Acetate => PPi + AMP + Acetyl-CoA + H+ | cytosol | 6.2.1.1 | rch:RUM_09930 | -

Subsystem: Glycolysis / Gluconeogenesis